Gut microbiome atlas model msp_0079: Glyoxylate and dicarboxylate metabolism
Organism: [Clostridium] sp. CAG:7 (metagenomic species pangenome msp_0079)
13 reactions.
The model file names no subsystems; reactions are grouped by the subsystem or pathway that their identifiers have in BiGG, VMH, KEGG or MetaCyc, so a group may be only a fragment of its pathway.

1. (R,R)-Tartrate hydro-lyase, EC 4.2.1.32, 4.2.1.81
   Tartrate → H2O + Oxaloacetate  (cytosol)

2. 4-Hydroxy-2-oxoglutarate glyoxylate-lyase, EC 4.1.3.16, 4.1.1.3, 4.1.2.14
   4-Hydroxy-2-oxoglutarate → Pyruvate + Glyoxalate  (cytosol)

3. Glycolate:NADP+ oxidoreductase, EC 1.1.1.79, 1.1.1.26
   NADPH + Glyoxalate + H+ → NADP + Glycolate  (cytosol)

4. (S)-2-Hydroxy-acid:oxygen 2-oxidoreductase, EC 1.1.3.15
   O2 + Glycolate → H2O2 + Glyoxalate  (cytosol)

5. Glycolate:NAD+ oxidoreductase, EC 1.1.1.26, 1.1.1.29
   NADH + Glyoxalate + H+ → NAD + Glycolate  (cytosol)

6. Formate:NAD+ oxidoreductase, EC 1.2.1.2
   NAD + Formate → NADH + CO2  (cytosol)

7. glycine synthase, EC 2.1.2.10
   NAD + Glycine + Tetrahydrofolate ⇌ NADH + CO2 + NH3 + 5-10-Methylenetetrahydrofolate  (cytosol)

8. 2-Phosphoglycolate phosphohydrolase, EC 3.1.3.18
   H2O + 2-Phosphoglycolate → Phosphate + H+ + Glycolate  (cytosol)

9. (R)-Glycerate:NAD+ oxidoreductase, EC 1.1.1.60
   NADH + H+ + Tartronate semialdehyde → NAD + Glycerate  (cytosol)

10. (R)-Glycerate:NADP+ oxidoreductase, EC 1.1.1.60
   NADPH + H+ + Tartronate semialdehyde → NADP + Glycerate  (cytosol)

11. Glycol:NAD+ oxidoreductase, EC 1.1.1.77
   NAD + 1,2-Ethanediol ⇌ NADH + H+ + Glycolaldehyde  (cytosol)

12. glycolaldehyde:NAD+ oxidoreductase, EC 1.2.1.21
   H2O + NAD + Glycolaldehyde → NADH + 2 H+ + Glycolate  (cytosol)

13. L-Glutamate:ferredoxin oxidoreductase (transaminating), EC 1.4.7.1
   2-Oxoglutarate + L-Glutamine + 2 H+ + 2 Reducedferredoxin → 2 L-Glutamate + 2 Oxidizedferredoxin  (cytosol)